# Carbon fixation pathways in prokaryotes - Burkholderia pseudomallei HBPUB10134a
KEGG pathway bpsh00720
Organism: Burkholderia pseudomallei HBPUB10134a (Prokaryotes > Bacteria > Betaproteobacteria > Burkholderia)
Derived from the reference map by orthology, which does not show that the pathway is active here.
Class: Metabolism > Energy metabolism

Carbon fixation is an important pathway for autotrophs living in various environments. Plants and cyanobacteria fix CO2 as organic compounds using solar energy mainly by the reductive pentose phosphate cycle (also called Calvin cycle, Calvin-Benson cycle, or Calvin-Benson-Bassham cycle). There are, at least, five additional carbon fixation pathways known to exist in autotrophic bacteria and archaea, which differ in reducing compounds, energy source, and oxygen sensitivity of enzymes. (i) The reductive citric acid cycle (Arnon-Buchanan cycle) is found in microaerophiles and anaerobes, such as green sulfur bacteria. In one complete turn of this cycle, four molecules of CO2 are fixed by the enzymes that are sensitive to oxygen, resulting in the production of one molecule of oxaloacetate, which is itself an intermediate of the cycle. (ii) The reductive acetyl-CoA pathway (Wood-Ljungdahl pathway) is found in strictly anaerobic bacteria and archaea (Proteobacteria, Planctomycetes, Spirochaetes, and Euryarchaeota), some of which are methane-forming. A bifunctional enzyme, carbon monoxide dehydrogenase/acetyl-CoA synthase, catalyzes the reactions from CO2 to CO and from CO2 to a methyl group, and then to generate acetyl-CoA. (iii) The 3-hydroxypropionate bicycle is found in some green non-sulphur bacteria of the family Chloroflexaceae. In one complete turn of this bicycle, three molecules of bicarbonate are converted into one molecule of pyruvate. In addition, this bicycle provides the secondary benefit of useful intermediates for biosynthesis: acetyl-CoA, glyoxylate, and succinyl-CoA. (iv) The hydroxypropionate-hydroxybutyrate cycle is found in aerobic Crenarchaeota, Acidianus, Metallosphaera, and Sulfolobales. Some of the intermediates and the carboxylation reactions are the same as in the 3-hydroxypropionate bicycle. One complete turn of this cycle generates two molecules of acetyl-CoA, one of which is reutilized in the the cycle and the other is removed for cell material biosynthesis. (v) The dicarboxylate-hydroxybutyrate cycle was named after its intermediates: succinate (a kind of dicarboxylate) and hydroxybutyrate. This cycle has been found only in Ignicoccus hospitals, a strictly anaerobic hyperthermophilic archaea. Recent genome study suggests that this cycle may exist in Desulfurococcales (to which Ignicoccus belongs) and Thermoproteales (a taxon close to the origin of archaea). The first half of the cycle, from acetyl-CoA to succinate-CoA, corresponds to the reductive citric acid cycle and the latter half of the cycle, from succinate-CoA to two molecules of acetyl-CoA, corresponds to the hydroxypropionate-hydroxybutyrate cycle.

Phosphate acetyltransferase-acetate kinase pathway, acetyl-CoA => acetate (module M00579, complete in this genome)
1) Acetyl-CoA <=> Acetyl phosphate. Acetyl-CoA + Orthophosphate <=> CoA + Acetyl phosphate (R00230, EC 2.3.1.8). Catalysed by phosphate acetyltransferase: DR55_5778.
2) Acetyl phosphate <=> Acetate. ATP + Acetate <=> ADP + Acetyl phosphate (R00315, EC 2.7.2.1). Catalysed by acetate kinase: ackA (DR55_5777).

Reductive citrate cycle (Arnon-Buchanan cycle) (module M00173, partly present)
1) Acetyl-CoA => Pyruvate. Reaction R01196 or R10866. No gene is listed for this step.
2) Pyruvate => Phosphoenolpyruvate. ATP + Pyruvate + H2O <=> AMP + Phosphoenolpyruvate + Orthophosphate (R00199, EC 2.7.9.2). Catalysed by pyruvate, water dikinase: ppsA (DR55_2445).
3) Phosphoenolpyruvate => Oxaloacetate. Orthophosphate + Oxaloacetate <=> H2O + Phosphoenolpyruvate + CO2 (R00345, EC 4.1.1.31). Catalysed by phosphoenolpyruvate carboxylase: DR55_118.
4) Oxaloacetate => (S)-Malate. (S)-Malate + NAD+ <=> Oxaloacetate + NADH + H+ (R00342, EC 1.1.1.37). Catalysed by malate dehydrogenase: mdh (DR55_3546).
5) (S)-Malate <=> Fumarate. (S)-Malate <=> Fumarate + H2O (R01082, EC 4.2.1.2). Catalysed by fumarate hydratase, class I: DR55_4967; fumarate hydratase, class II: fumC (DR55_2044).
6) Fumarate <=> Succinate. Quinone + Succinate <=> Hydroquinone + Fumarate (R02164, EC 1.3.5.1). Catalysed by succinate dehydrogenase flavoprotein subunit: sdhA (DR55_3550); succinate dehydrogenase iron-sulfur subunit: DR55_3551, DR55_5469; succinate dehydrogenase cytochrome b subunit: sdhC (DR55_3548); succinate dehydrogenase membrane anchor subunit: sdhD (DR55_3549).
7) Succinate => Succinyl-CoA. ATP + Succinate + CoA <=> ADP + Orthophosphate + Succinyl-CoA (R00405, EC 6.2.1.5). Catalysed by succinyl-CoA synthetase alpha subunit: sucD (DR55_340); succinyl-CoA synthetase beta subunit: sucC (DR55_341).
8) Succinyl-CoA => 2-Oxoglutarate. Reaction R01197. No gene is listed for this step.
9) 2-Oxoglutarate => Isocitrate. Isocitrate + NADP+ <=> 2-Oxoglutarate + CO2 + NADPH + H+ (R00267, EC 1.1.1.42). Catalysed by isocitrate dehydrogenase: icd (DR55_222).
10) Isocitrate => cis-Aconitate. Isocitrate <=> cis-Aconitate + H2O (R01900, EC 4.2.1.3). Catalysed by aconitate hydratase A / 2-methylisocitrate dehydratase: acnA (DR55_3542).
11) cis-Aconitate => Citrate. Citrate <=> cis-Aconitate + H2O (R01325, EC 4.2.1.3). Catalysed by aconitate hydratase A / 2-methylisocitrate dehydratase: acnA.
12) Citrate => (3S)-Citryl-CoA. Reaction R01322. No gene is listed for this step.
13) (3S)-Citryl-CoA => Oxaloacetate + Acetyl-CoA. Reaction R00354. No gene is listed for this step.

Further reactions
  Acetyl-CoA => Malonyl-CoA. ATP + Acetyl-CoA + HCO3- <=> ADP + Orthophosphate + Malonyl-CoA (R00742, EC 6.4.1.2). Catalysed by acetyl-CoA carboxylase, biotin carboxylase subunit: accC (DR55_1532), DR55_5165; acetyl-CoA carboxylase carboxyl transferase subunit alpha: accA (DR55_2338); acetyl-CoA carboxylase carboxyl transferase subunit beta: accD (DR55_3573); acetyl-CoA carboxylase biotin carboxyl carrier protein: accB (DR55_1533), DR55_5164.
  Acetoacetyl-CoA => Acetyl-CoA. 2 Acetyl-CoA <=> CoA + Acetoacetyl-CoA (R00238, EC 2.3.1.9). Catalysed by acetyl-CoA C-acetyltransferase: DR55_1010, DR55_2650, DR55_2655, DR55_714.
  10-Formyltetrahydrofolate => 5,10-Methenyltetrahydrofolate. 5,10-Methenyltetrahydrofolate + H2O <=> 10-Formyltetrahydrofolate + H+ (R01655, EC 3.5.4.9). Catalysed by methylenetetrahydrofolate dehydrogenase (NADP+) / methenyltetrahydrofolate cyclohydrolase: DR55_2217.
  5,10-Methenyltetrahydrofolate => 5,10-Methylenetetrahydrofolate. 5,10-Methylenetetrahydrofolate + NADP+ <=> 5,10-Methenyltetrahydrofolate + NADPH (R01220, EC 1.5.1.5). Catalysed by methylenetetrahydrofolate dehydrogenase (NADP+) / methenyltetrahydrofolate cyclohydrolase: DR55_2217.
  5,10-Methylenetetrahydrofolate => 5-Methyltetrahydrofolate. 5-Methyltetrahydrofolate + NAD+ <=> 5,10-Methylenetetrahydrofolate + NADH + H+ (R07168, EC 1.5.1.54). Catalysed by methylenetetrahydrofolate reductase (NADH): metF (DR55_1213).
  Acetate => Acetyl-CoA. ATP + Acetate + CoA <=> AMP + Diphosphate + Acetyl-CoA (R00235, EC 6.2.1.1). Catalysed by acetyl-CoA synthetase: DR55_3216, DR55_4734, acs (DR55_4964).

Compounds on the reference map, across all species
CO2; Pyruvate; Acetyl-CoA; 2-Oxoglutarate; Acetate; Oxaloacetate; Succinate; Glyoxylate; Formate; Phosphoenolpyruvate; Malonyl-CoA; Succinyl-CoA; Propanoyl-CoA; Tetrahydrofolate; Fumarate; 5,10-Methylenetetrahydrofolate; (S)-Malate; Citrate; 3-Oxopropanoate; Acetyl phosphate; Succinate semialdehyde; 10-Formyltetrahydrofolate; CO; HCO3-; Isocitrate; Acetoacetyl-CoA; cis-Aconitate; 5-Methyltetrahydrofolate; 5,10-Methenyltetrahydrofolate; (3S)-Citryl-CoA; (S)-Methylmalonyl-CoA; Crotonoyl-CoA; Propenoyl-CoA; 4-Hydroxybutanoic acid; (3S)-Citramalyl-CoA; 3-Hydroxypropanoate; (S)-3-Hydroxybutanoyl-CoA; (R)-Methylmalonyl-CoA; L-Malyl-CoA; 3-Hydroxypropionyl-CoA; L-erythro-3-Methylmalyl-CoA; 2-Methylfumaryl-CoA; 4-Hydroxybutyryl-CoA; 3-Methylfumaryl-CoA

Modules complete in this genome
  Phosphate acetyltransferase-acetate kinase pathway, acetyl-CoA => acetate (M00579)

Related pathways
  Carbon fixation by Calvin cycle
